Organism: Escherichia coli
Category: Metabolite Pathway / Metabolic

Description
Phospholipids are membrane components in E. coli. The major phospholipids of E. coli are phosphatidylethanolamine, phosphatidylglycerol, and cardiolipin. All phospholipids contain sn-glycerol-3-phosphate esterified with fatty acids at the sn-1 and sn-2 positions. The reaction starts from a glycerone phosphate (dihydroxyacetone phosphate) produced in glycolysis. The glycerone phosphate is transformed into an sn-glycerol 3-phosphate (glycerol 3 phosphate) by NADPH-driven glycerol-3-phosphate dehydrogenase. sn-Glycerol 3-phosphate is transformed to a 1-acyl-sn-glycerol 3-phosphate (lysophosphatidic acid). This can be achieved by an sn-glycerol-3-phosphate acyltransferase that interacts either with a long-chain acyl-CoA or with an acyl-[acp]. The 1-acyl-sn-glycerol 3-phosphate is transformed into a 1,2-diacyl-sn-glycerol 3-phosphate (phosphatidic acid) through a 1-acylglycerol-3-phosphate O-acyltransferase. This compound is then converted into a CPD-diacylglycerol through a CTP phosphatidate cytididyltransferase. CPD-diacylglycerol can be transformed either into an L-1-phosphatidylserine or an L-1-phosphatidylglycerol-phosphate through a phosphatidylserine synthase or a phosphatidylglycerophosphate synthase, respectively. The L-1-phosphatidylserine transforms into L-1-phosphatidylethanolamine through a phosphatidylserine decarboxylase. On the other hand, L-1-phosphatidylglycerol-phosphate gets transformed into an L-1-phosphatidyl-glycerol through a phosphatidylglycerophosphatase. These 2 products combine to produce a cardiolipin and an ethanolamine. The L-1 phosphatidyl-glycerol can also interact with cardiolipin synthase resulting in a glycerol and a cardiolipin.

Steps
1. Dihydroxyacetone phosphate + Hydrogen Ion + NADPH => NADP + Glycerol 3-phosphate; catalyst: glycerol-3-phosphate dehydrogenase (aerobic) (gpsA); EC 1.1.1.94
2. Acyl carrier protein (acpP) + Glycerol 3-phosphate => Acyl carrier protein (acpP) + LPA(18:1(9Z)/0:0); catalyst: Glycerol-3-phosphate acyltransferase (plsB)
3. LPA(18:1(9Z)/0:0) + Stearoyl-CoA => Coenzyme A + DG(19:1(9Z)/18:1(9Z)/0:0); catalyst: 1-acyl-sn-glycerol-3-phosphate acyltransferase (plsC)
4. Cytidine triphosphate + Hydrogen Ion + DG(19:1(9Z)/18:1(9Z)/0:0) => CDP-DG(19:1(9Z)/18:1(9Z)) + Pyrophosphate; catalyst: Phosphatidate cytidylyltransferase (cdsA)
5. CDP-DG(19:1(9Z)/18:1(9Z)) + Glycerol 3-phosphate => Cytidine monophosphate + Hydrogen Ion + PGP(18:1(9Z)/18:1(9Z)); catalyst: CDP-diacylglycerol--glycerol-3-phosphate 3-phosphatidyltransferase (pgsA)
6. CDP-DG(19:1(9Z)/18:1(9Z)) + L-Serine => Cytidine monophosphate + Hydrogen Ion + PS(19:iso/18:1(9Z)); catalyst: CDP-diacylglycerol--serine O-phosphatidyltransferase (pssA)
7. Acyl carrier protein (acpP) + LPA(18:1(9Z)/0:0) => Acyl carrier protein (acpP) + DG(19:1(9Z)/18:1(9Z)/0:0); catalyst: 1-acyl-sn-glycerol-3-phosphate acyltransferase (plsC)
8. Octadecenoyl-CoA (N-C18:1CoA) + Glycerol 3-phosphate => Coenzyme A + LPA(18:1(9Z)/0:0); catalyst: Glycerol-3-phosphate acyltransferase (plsB)
9. Water + PGP(16:1(9Z)/18:1(9Z)) => PG(16:1(9Z)/18:1(9Z)) + Phosphate; catalyst: phosphatidylglycerophosphatase (pgpB, pgpA)
10. PG(16:1(9Z)/18:1(9Z)) + PE(17:0cycw7c/17:0cycw7c) => Ethanolamine + CL(17:0cycw7c/16:1(9Z)/17:0cycw7c/18:1(9Z)); catalyst: cardiolipin synthase c (clsC)

Linked pathways
glycolysis and pyruvate dehydrogenase (SMP00807)

Proteins
1-acyl-sn-glycerol-3-phosphate acyltransferase (plsC, P26647); Glycerol-3-phosphate dehydrogenase [NAD(P)+] (gpsA, P0A6S7); Phosphatidylglycerophosphatase A (pgpA, P18200); CDP-diacylglycerol--serine O-phosphatidyltransferase (pssA, P23830); Acyl carrier protein (acpP, P0A6A8); Glycerol-3-phosphate acyltransferase (plsB, P0A7A7); CDP-diacylglycerol--glycerol-3-phosphate 3-phosphatidyltransferase (pgsA, P0ABF8); cardiolipin synthase c (clsC, P75919); Phosphatidate cytidylyltransferase (cdsA, P0ABG1); Phosphatidylglycerophosphatase B (pgpB, P0A924)

Metabolites
CDP-DG(19:1(9Z)/18:1(9Z)); CL(17:0cycw7c/16:1(9Z)/17:0cycw7c/18:1(9Z)); Coenzyme A; Cytidine monophosphate; Cytidine triphosphate; DG(19:1(9Z)/18:1(9Z)/0:0); Dihydroxyacetone phosphate; Ethanolamine; Glycerol 3-phosphate; Hydrogen Ion; L-Serine; LPA(18:1(9Z)/0:0); NADP; NADPH; Octadecenoyl-CoA (N-C18:1CoA); PE(17:0cycw7c/17:0cycw7c); PG(16:1(9Z)/18:1(9Z)); PGP(16:1(9Z)/18:1(9Z)); PGP(18:1(9Z)/18:1(9Z)); PS(19:iso/18:1(9Z)); Phosphate; Pyrophosphate; Stearoyl-CoA; Water

References
PMID 26443744, PMID 8041620, PMID 9278503, PMID 16738553, PMID 10074094, PMID 6251087, PMID 6997313, PMID 1557036, PMID 2995358, PMID 2002065, PMID 9205837, PMID 3042771, PMID 7610040, PMID 3003065, PMID 8195097, PMID 9097040, PMID 2846511, PMID 8940025

Pathway: Phospholipid Biosynthesis CL(17:0cycw7/16:1(9Z)/17:0cycw7/18:1(9Z)) (SMP0001713, PW001698)